Cardiolipin Biosynthesis CL(a-13:0/18:2(9Z,11Z)/a-13:0/a-21:0) (SMP0043344, PW044248)

Organism: Homo sapiens
Category: Disease

Description:
Cardiolipin (CL) is an important component of the inner mitochondrial membrane where it constitutes about 20% of the total lipid composition. It is essential for the optimal function of numerous enzymes that are involved in mitochondrial energy metabolism. (Wikipedia) Cardiolipin biosynthesis occurs mainly in the mitochondria, but there also exists an alternative synthesis route for CDP-diacylglycerol that takes place in the endoplasmic reticulum. This second route may supplement this pathway. All membrane-localized enzymes are coloured dark green in the image. First, dihydroxyacetone phosphate (or glycerone phosphate) from glycolysis is used by the cytosolic enzyme glycerol-3-phosphate dehydrogenase [NAD(+)] to synthesize sn-glycerol 3-phosphate. Second, the mitochondrial outer membrane enzyme glycerol-3-phosphate acyltransferase esterifies an acyl-group to the sn-1 position of sn-glycerol 3-phosphate to form 1-acyl-sn-glycerol 3-phosphate (lysophosphatidic acid or LPA). Third, the enzyme 1-acyl-sn-glycerol-3-phosphate acyltransferase converts LPA into phosphatidic acid (PA or 1,2-diacyl-sn-glycerol 3-phosphate) by esterifying an acyl-group to the sn-2 position of the glycerol backbone. PA is then transferred to the inner mitochondrial membrane to continue cardiolipin synthesis. Fourth, magnesium-dependent phosphatidate cytidylyltransferase catalyzes the conversion of PA into CDP-diacylglycerol. Fifth, CDP-diacylglycerol--glycerol-3-phosphate 3-phosphatidyltransferase synthesizes phosphatidylglycerophosphate (PGP). Sixth, phosphatidylglycerophosphatase and protein-tyrosine phosphatase dephosphorylates PGP to form phosphatidylglycerol (PG). Last, cardiolipin synthase catalyzes the synthesis of cardiolipin by transferring a phosphatidyl group from a second CDP-diacylglycerol to PG. It requires a divalent metal cation cofactor. Newly synthesized cardiolipins undergo remodeling, a process carried out by the enzyme tafazzin. A mutated tafazzin gene disrupts this post-synthetic remodeling and causes Barth syndrome (BTHS), an X-linked human disease (PMID: 16973164). BTHS patients seem to lack acyl specificity and consequently, many potential cardiolipin species can exist (PMID: 16226238).

Proteins:
Phosphatidate cytidylyltransferase 2 (CDS2, O95674); Cardiolipin synthase (CRLS1, Q9UJA2); CDP-diacylglycerol--glycerol-3-phosphate 3-phosphatidyltransferase, mitochondrial (PGS1, Q32NB8); Glycerol-3-phosphate acyltransferase 1, mitochondrial (GPAM, Q9HCL2); Glycerol-3-phosphate dehydrogenase [NAD(+)], cytoplasmic (GPD1, P21695); Phosphatidylglycerophosphatase and protein-tyrosine phosphatase 1 (PTPMT1, Q8WUK0); 1-acyl-sn-glycerol-3-phosphate acyltransferase epsilon (AGPAT5, Q9NUQ2)

Metabolites:
(9Z,11Z)-Octadecadienoyl-CoA; Anteisotridecanoyl-CoA; CDP-DG(a-13:0/18:2(9Z,11Z)); CDP-DG(a-13:0/a-21:0); CL(a-13:0/18:2(9Z,11Z)/a-13:0/a-21:0); Coenzyme A; Cytidine monophosphate; Cytidine triphosphate; Dihydroxyacetone phosphate; Glycerol 3-phosphate; Hydrogen Ion; LPA(a-13:0/0:0); NAD; NADH; PA(a-13:0/18:2(9Z,11Z)); PG(a-13:0/18:2(9Z,11Z)); PGP(a-13:0/18:2(9Z,11Z)); Phosphate; Pyrophosphate; Water

Reactions and transport:
1. NADH + Dihydroxyacetone phosphate + Hydrogen Ion => NAD + Glycerol 3-phosphate; catalyst: Glycerol-3-phosphate dehydrogenase [NAD(+)], cytoplasmic (GPD1)
2. Anteisotridecanoyl-CoA + Glycerol 3-phosphate => Coenzyme A + LPA(a-13:0/0:0); catalyst: Glycerol-3-phosphate acyltransferase 1, mitochondrial (GPAM)
3. LPA(a-13:0/0:0) + (9Z,11Z)-Octadecadienoyl-CoA => Coenzyme A + PA(a-13:0/18:2(9Z,11Z)); catalyst: 1-acyl-sn-glycerol-3-phosphate acyltransferase epsilon (AGPAT5)
4. Cytidine triphosphate + PA(a-13:0/18:2(9Z,11Z)) => CDP-DG(a-13:0/18:2(9Z,11Z)) + Pyrophosphate; catalyst: Phosphatidate cytidylyltransferase 2 (CDS2); EC 2.7.7.41
5. CDP-DG(a-13:0/18:2(9Z,11Z)) + Glycerol 3-phosphate => Cytidine monophosphate + PGP(a-13:0/18:2(9Z,11Z)); catalyst: CDP-diacylglycerol--glycerol-3-phosphate 3-phosphatidyltransferase, mitochondrial (PGS1); EC 2.7.8.5
6. Water + PGP(a-13:0/18:2(9Z,11Z)) => PG(a-13:0/18:2(9Z,11Z)) + Phosphate; catalyst: Phosphatidylglycerophosphatase and protein-tyrosine phosphatase 1 (PTPMT1)
7. PG(a-13:0/18:2(9Z,11Z)) + CDP-DG(a-13:0/a-21:0) => Cytidine monophosphate + CL(a-13:0/18:2(9Z,11Z)/a-13:0/a-21:0); catalyst: Cardiolipin synthase (CRLS1)

Linked pathways:
Glycolysis via Dihydroxyacetone phosphate

References:
PMID 16678169, PMID 21173190, PMID 22409430, PMID 18238778, PMID 16460752, PMID 24549054, PMID 7772607, PMID 14702039, PMID 17974005